Phenylalanine metabolism in Bordetella pertussis Tohama I
Subsystem of KBase model GCF_000195715.1, a genome-scale metabolic model of Bordetella pertussis Tohama I. It holds 4 reactions and 9 genes.
The model file names no subsystems; reactions are grouped by the subsystem or pathway that their identifiers have in BiGG, VMH, KEGG or MetaCyc, so a group may be only a fragment of its pathway.

1. Phenylacetate:CoA ligase, EC 6.2.1.30
   ATP + CoA + PACT => PPi + AMP + 2 H+ + Phenylacetyl-CoA  (cytosol)
   Genes: BP2675

2. (S)-3-hydroxyacyl-CoA:NAD+ oxidoreductase, EC 1.1.1.157, 1.1.1.35
   NAD + 4 H+ + (3S)-3-Hydroxyadipyl-CoA <=> NADH + 3-Oxoadipyl-CoA  (cytosol)
   Genes: BP2770 and BP0669 and BP2038

3. L-Phenylalanine:2-oxoglutarate aminotransferase, EC 2.6.1.1, 2.6.1.5, 2.6.1.57
   2-Oxoglutarate + L-Phenylalanine <=> L-Glutamate + Phenylpyruvate  (cytosol)
   Genes: BP1795 or (BP2194 and BP3769) or (BP2858 and BP1795)

4. Phenylpyruvate:oxygen oxidoreductase (hydroxylating,decarboxylating), EC 1.13.11.27
   O2 + Phenylpyruvate => CO2 + 2-Hydroxyphenylacetate  (cytosol)
   Genes: BP3040